One subsystem of AGORA2 Escherichia coli DEC15A, a genome-scale metabolic model of Escherichia coli DEC15A, version 2.01: 6 reactions and 9 genes.

reaction | equation | compartment | EC | gene rule | PMID
Carnityl-CoA dehydratse | L-Carnitinyl-CoA <=> crotonobetainyl-CoA + H2O | cytosol | 4.2.1.149 | WP_000004404.1 or BC78_RS23595 | -
2,3-dihydroxybenzoate adenylate synthase | 2,3-Dihydroxybenzoate + ATP + H+ => (2,3-Dihydroxybenzoyl)adenylate + Diphosphate | cytosol | 2.7.7.58 | BC78_RS21040 | -
Protein arginine iminohydrolase | L-Arginyl-Protein + H2O + H+ <=> Ammonium + Protein L-citrulline | cytosol | - | WP_000776395.1 or BC78_RS21360 | -
NADPH protein-disulfide oxidoreductase | NADP+ + Protein dithiol <=> H+ + NADPH + Protein disulfide | cytosol | - | BC78_RS01220 | -
triphosphoribosyl-dephospho-CoA synthase | ATP + Dephospho-CoA + H+ <=> Adenine + 2-(5-triphosphoribosyl)-3-dephospho-CoA | cytosol | - | BC78_RS09735 or WP_001295473.1 | -
Peptide-methionine thioredoxin-disulfide S-oxidoreductase | H2O + Peptide-L-methionine + Oxidized thioredoxin <=> Peptide-L-methionine (R)-S-oxide + Reduced thioredoxin | cytosol | - | BC78_RS0125250 | -

Genes: WP_000004404.1, BC78_RS23595, BC78_RS21040, WP_000776395.1, BC78_RS21360, BC78_RS01220, BC78_RS09735, WP_001295473.1, BC78_RS0125250

Subsystem: Others